Glycolysis / Gluconeogenesis in an organism or community that the file does not name
Subsystem of Escherichia_27 (cgj-tang/MAMBO_MCMC_run), a genome-scale metabolic model of an organism or community that the file does not name. It holds 18 reactions and 29 genes.
The model file names no subsystems; reactions are grouped by the subsystem or pathway that their identifiers have in BiGG, VMH, KEGG or MetaCyc, so a group may be only a fragment of its pathway.

1. 2-Phospho-D-glycerate hydro-lyase, EC 4.2.1.11
   2-Phospho-D-glycerate <-> H2O + Phosphoenolpyruvate  (cytosol_0)
   Genes: kb|g.3210.peg.2231

2. ATP:pyruvate O2-phosphotransferase, EC 2.7.1.40
   ATP + Pyruvate <-> ADP + Phosphoenolpyruvate  (cytosol_0)
   Genes: (kb|g.3210.peg.868) or (kb|g.3210.peg.2950)

3. Arbutin 6-phosphate glucohydrolase, EC 3.2.1.86
   H2O + Arbutin-6P -> Quinol + beta-D-Glucose 6-phosphate  (cytosol_0)
   Genes: ((kb|g.3210.peg.3921) or (kb|g.3210.peg.3766)) or (kb|g.3210.peg.1007)

4. beta-D-Glucose 6-phosphate ketol-isomerase, EC 5.3.1.9
   beta-D-Glucose 6-phosphate <-> D-fructose-6-phosphate  (cytosol_0)
   Genes: kb|g.3210.peg.1396

5. ATP:D-glucose 6-phosphotransferase, EC 2.7.1.1, 2.7.1.2
   ATP + beta-D-Glucose <-> ADP + beta-D-Glucose 6-phosphate  (cytosol_0)
   Genes: kb|g.3210.peg.4097

6. alpha-D-Glucose 6-phosphate ketol-isomerase, EC 5.1.3.15, 5.3.1.9
   D-glucose-6-phosphate <-> beta-D-Glucose 6-phosphate  (cytosol_0)
   Genes: kb|g.3210.peg.1396

7. alpha-D-Glucose 1-phosphate 1,6-phosphomutase, EC 5.4.2.2, 5.4.2.5
   Glucose-1-phosphate <-> D-glucose-6-phosphate  (cytosol_0)
   Genes: kb|g.3210.peg.3720

8. alpha-D-Glucose 1-epimerase, EC 5.1.3.3
   D-Glucose <-> beta-D-Glucose  (cytosol_0)
   Genes: kb|g.3210.peg.165

9. D-Glyceraldehyde-3-phosphate:NAD+ oxidoreductase(phosphorylating), EC 1.2.1.12, 1.2.1.59
   NAD + Phosphate + Glyceraldehyde3-phosphate <-> NADH + 1,3-Bisphospho-D-glycerate  (cytosol_0)
   Genes: (kb|g.3210.peg.3413) or (kb|g.3210.peg.2797)

10. ATP:3-phospho-D-glycerate 1-phosphotransferase, EC 2.7.2.3
   ATP + H+ + 3-Phosphoglycerate <-> ADP + 1,3-Bisphospho-D-glycerate  (cytosol_0)
   Genes: kb|g.3210.peg.3571

11. Acetate:CoA ligase (AMP-forming), EC 6.2.1.1
   ATP + CoA + Acetate + H+ <-> PPi + AMP + Acetyl-CoA  (cytosol_0)
   Genes: kb|g.3210.peg.1492

12. Ethanol:NAD+ oxidoreductase, EC 1.1.1.1, 1.1.1.71
   NAD + Ethanol <-> NADH + H+ + Acetaldehyde  (cytosol_0)
   Genes: (kb|g.3210.peg.206) or (kb|g.3210.peg.3982) or (kb|g.3210.peg.731) or (kb|g.3210.peg.2976)

13. Salicin 6-phosphate glucohydrolase, EC 3.2.1.86
   H2O + Salicin-6P -> beta-D-Glucose 6-phosphate + Saligenin  (cytosol_0)
   Genes: ((kb|g.3210.peg.3921) or (kb|g.3210.peg.3766)) or (kb|g.3210.peg.1007)

14. 2-Phospho-D-glycerate 2,3-phosphomutase, EC 5.4.2.1, 5.4.2.11, 5.4.2.12
   2-Phospho-D-glycerate <-> 3-Phosphoglycerate  (cytosol_0)
   Genes: (kb|g.3210.peg.490) or (kb|g.3210.peg.1425)

15. ATP:oxaloacetate carboxy-lyase (transphosphorylating), EC 4.1.1.49
   ATP + Oxaloacetate + H+ -> ADP + CO2 + Phosphoenolpyruvate  (cytosol_0)
   Genes: kb|g.3210.peg.2553

16. D-Glyceraldehyde-3-phosphate ketol-isomerase, EC 5.3.1.1
   Glyceraldehyde3-phosphate <-> Glycerone-phosphate  (cytosol_0)
   Genes: kb|g.3210.peg.3291

17. pyruvate:thiamin diphosphate acetaldehydetransferase, EC 1.2.4.1, 2.2.1.6, 4.1.1.1
   Pyruvate + TPP + H+ -> CO2 + 2-Hydroxyethyl-ThPP  (cytosol_0)
   Genes: (((kb|g.3210.peg.1880) or (kb|g.3210.peg.3256) or (kb|g.3210.peg.3852)) and ((kb|g.3210.peg.3832) or (kb|g.3210.peg.1210) or (kb|g.3210.peg.3209))) or (kb|g.3210.peg.3009)

18. 2-(alpha-Hydroxyethyl)thiamine diphosphate:lipoamide, EC 1.2.4.1
   Lipoamide + 2-Hydroxyethyl-ThPP <-> TPP + S-Acetyldihydrolipoamide  (cytosol_0)
   Genes: kb|g.3210.peg.3009

Genes: kb|g.3210.peg.2231, kb|g.3210.peg.3921, kb|g.3210.peg.3766, kb|g.3210.peg.1007, kb|g.3210.peg.3720, kb|g.3210.peg.165, kb|g.3210.peg.1396, kb|g.3210.peg.1880, kb|g.3210.peg.3256, kb|g.3210.peg.3852, kb|g.3210.peg.3832, kb|g.3210.peg.1210, kb|g.3210.peg.3209, kb|g.3210.peg.3009, kb|g.3210.peg.3413, kb|g.3210.peg.2797, kb|g.3210.peg.1492, kb|g.3210.peg.4097, kb|g.3210.peg.206, kb|g.3210.peg.3982, kb|g.3210.peg.731, kb|g.3210.peg.2976, kb|g.3210.peg.490, kb|g.3210.peg.1425, kb|g.3210.peg.868, kb|g.3210.peg.2950, kb|g.3210.peg.2553, kb|g.3210.peg.3571, kb|g.3210.peg.3291